One subsystem of EMBL GEMs Dorea longicatena DSM 13814, a genome-scale metabolic model of Dorea longicatena DSM 13814: 82 reactions and 79 genes.
The model file names no subsystems; reactions are grouped by the subsystem or pathway that their identifiers have in BiGG, VMH, KEGG or MetaCyc, so a group may be only a fragment of its pathway.

- H+ [extracellular space] + 2 Hydroxymethyl phenol [extracellular space] ⇌ H+ [cytosol] + 2 Hydroxymethyl phenol [cytosol]. 2  hydroxymethyl phenol transport inout via proton symport, no gene assigned.
- H+ [extracellular space] + 2-Phosphoglycolate [extracellular space] ⇌ 2-Phosphoglycolate [cytosol] + H+ [cytosol]. 2 Phosphoglycolate transport inout via proton symport, no gene assigned.
- 4-Aminobenzoate [extracellular space] ⇌ 4-Aminobenzoate [cytosol]. 4 aminobenzoate extracellular to cytosol, no gene assigned.
- ATP [cytosol] + H2O [cytosol] + R Acetoin [cytosol] → ADP [cytosol] + H+ [cytosol] + Phosphate [cytosol] + R Acetoin [extracellular space]. Acetoin efflux  via ABC system, no gene assigned.
- Putrescine [cytosol] + Agmatine [periplasm] ⇌ Agmatine [cytosol] + Putrescine [periplasm]. Agmatine/putrescine antiporter (periplasm), encoded by NQ508_RS10285.
- ATP [cytosol] + H2O [cytosol] + L-Arabinose [extracellular space] → ADP [cytosol] + L-Arabinose [cytosol] + H+ [cytosol] + Phosphate [cytosol]. L-arabinose transport via ABC system (EC 3.6.3.17), encoded by NQ508_RS12235 and NQ508_RS12230 and NQ508_RS12225.
- L-Arabinose [extracellular space] + H+ [extracellular space] ⇌ L-Arabinose [cytosol] + H+ [cytosol]. L-arabinose transport via proton symport, encoded by NQ508_RS01945.
- Phosphoenolpyruvate [cytosol] + Arbutin [extracellular space] → Arbutin 6-phosphate [cytosol] + Pyruvate [cytosol]. Arbutin transport via PEPPyr PTS, encoded by ptsP and NQ508_RS00510 and NQ508_RS03780.
- L-Aspartate [extracellular space] + H+ [extracellular space] ⇌ L-Aspartate [cytosol] + H+ [cytosol]. L aspartate reversible transport via proton symport, encoded by NQ508_RS01955.
- R R 2 3 Butanediol [cytosol] ⇌ R R 2 3 Butanediol [extracellular space]. R R  butanediol transport, no gene assigned.
- ATP [cytosol] + Cadmium [cytosol] + H2O [cytosol] → ADP [cytosol] + H+ [cytosol] + Phosphate [cytosol] + Cadmium [extracellular space]. Cadmium transport out via ABC system (EC 3.6.3.46), encoded by NQ508_RS02850 or NQ508_RS10775.
- ATP [cytosol] + H2O [cytosol] + Cellulose (n=6 repeating units) [extracellular space] → ADP [cytosol] + H+ [cytosol] + Phosphate [cytosol] + Cellulose (n=6 repeating units) [cytosol]. Oligo-cellulose (6) transport via ABC system, no gene assigned.
- Citrate [extracellular space] + H+ [extracellular space] + Zinc [extracellular space] → Citrate [cytosol] + H+ [cytosol] + Zinc [cytosol]. Citrate transport in via Zn complex, no gene assigned.
- ATP [cytosol] + H2O [cytosol] + Co2+ [extracellular space] → ADP [cytosol] + Co2+ [cytosol] + H+ [cytosol] + Phosphate [cytosol]. Cobalt transport via ABC system, encoded by NQ508_RS03505 and NQ508_RS03495 and NQ508_RS03500.
- Cytosine [extracellular space] + H+ [extracellular space] → Cytosine [cytosol] + H+ [cytosol]. Cytosine transport in via proton symport, encoded by cytX or codB.
- Cytidine [extracellular space] + H+ [extracellular space] → Cytidine [cytosol] + H+ [cytosol]. Cytidine transport in via proton symport, encoded by WP_006428480.1.
- D-Alanine [extracellular space] + H+ [extracellular space] ⇌ D-Alanine [cytosol] + H+ [cytosol]. D-alanine transport via proton symport, encoded by NQ508_RS03380 or NQ508_RS01240 or NQ508_RS03020 or NQ508_RS03600.
- Dodecanoate (n-C12:0) [periplasm] + H+ [periplasm] → Dodecanoate (n-C12:0) [cytosol] + H+ [cytosol]. Dodecanoate transport via proton symport, encoded by WP_006427288.1.
- H+ [extracellular space] + Dextrin [extracellular space] → H+ [cytosol] + Dextrin [cytosol]. Dextrin transport in via proton symport, no gene assigned.
- H+ [extracellular space] + D-Serine [extracellular space] ⇌ H+ [cytosol] + D-Serine [cytosol]. D-serine transport via proton symport, encoded by NQ508_RS03020.
- ATP [cytosol] + H2O [cytosol] + Fe2+ [extracellular space] → ADP [cytosol] + Fe2+ [cytosol] + H+ [cytosol] + Phosphate [cytosol]. Iron (II) transport via ABC system, encoded by era or obgE or feoB or (NQ508_RS10810 and feoB).
- Formate [extracellular space] + H+ [extracellular space] → Formate [cytosol] + H+ [cytosol]. Formate transport in via proton symport, encoded by NQ508_RS05475.
- Phosphoenolpyruvate [cytosol] + D-Fructose [extracellular space] → D-Fructose 1-phosphate [cytosol] + Pyruvate [cytosol]. D-fructose transport via PEP:Pyr PTS, encoded by NQ508_RS00505 or (ptsP and NQ508_RS00505 and NQ508_RS00510).
- Fumarate [extracellular space] + H+ [extracellular space] ⇌ Fumarate [cytosol] + H+ [cytosol]. Fumarate reversible transport via symport, encoded by NQ508_RS01775.
- ATP [cytosol] + H2O [cytosol] + D-Galactose [extracellular space] → ADP [cytosol] + D-Galactose [cytosol] + H+ [cytosol] + Phosphate [cytosol]. D-galactose transport via ABC system (EC 3.6.3.17), encoded by NQ508_RS01740 or (NQ508_RS01720 and NQ508_RS01715 and NQ508_RS01740).
- Phosphoenolpyruvate [cytosol] + Galactitol [extracellular space] → Galactitol 1-phosphate [cytosol] + Pyruvate [cytosol]. Galactitol transport via PEP:Pyr PTS, no gene assigned.
- D-Gluconate [extracellular space] + H+ [extracellular space] ⇌ D-Gluconate [cytosol] + H+ [cytosol]. D-gluconate transport via proton symport, reversible, encoded by NQ508_RS08495.
- Phosphoenolpyruvate [cytosol] + D-Glucose [extracellular space] → D-Glucose 6-phosphate [cytosol] + Pyruvate [cytosol]. D-glucose transport via PEP:Pyr PTS, encoded by ptsP and NQ508_RS02950 and NQ508_RS00510.
- D-Glucuronate [extracellular space] + H+ [extracellular space] ⇌ D-Glucuronate [cytosol] + H+ [cytosol]. D-glucuronate transport via proton symport, reversible, no gene assigned.
- ATP [cytosol] + H2O [cytosol] + L-Glutamine [extracellular space] → ADP [cytosol] + L-Glutamine [cytosol] + H+ [cytosol] + Phosphate [cytosol]. L-glutamine transport via ABC system (EC 3.6.3.21), encoded by (NQ508_RS06130 and NQ508_RS06125 and NQ508_RS02755) or (NQ508_RS01220 and NQ508_RS01215 and NQ508_RS11195).
- ATP [cytosol] + H2O [cytosol] + L-Glutamate [extracellular space] → ADP [cytosol] + L-Glutamate [cytosol] + H+ [cytosol] + Phosphate [cytosol]. L-glutamate transport via ABC system (EC 3.6.3.21), encoded by WP_006426937.1 and NQ508_RS02535.
- L-Glutamate [extracellular space] + H+ [extracellular space] ⇌ L-Glutamate [cytosol] + H+ [cytosol]. L glutamate transport via proton symport  reversible, encoded by NQ508_RS01955 or NQ508_RS07380.
- ATP [cytosol] + H2O [cytosol] + Beta-1,3/1,4-glucan (Barley, n=6, Glc beta1->3,4 Glc) [extracellular space] → ADP [cytosol] + H+ [cytosol] + Phosphate [cytosol] + Beta-1,3/1,4-glucan (Barley, n=6, Glc beta1->3,4 Glc) [cytosol]. Glucan transport via ATP transporter, no gene assigned.
- ATP [cytosol] + H2O [cytosol] + Beta-1,3/1,4-glucan (Barley, n=4, Glc beta1->3,4 Glc) [extracellular space] → ADP [cytosol] + H+ [cytosol] + Phosphate [cytosol] + Beta-1,3/1,4-glucan (Barley, n=4, Glc beta1->3,4 Glc) [cytosol]. Glucan transport via ATP transporter, no gene assigned.
- L-Glutamate [extracellular space] + Sodium [extracellular space] → L-Glutamate [cytosol] + Sodium [cytosol]. Na+/glutamate symport, encoded by NQ508_RS01955 or NQ508_RS03030 or NQ508_RS07380.
- ATP [cytosol] + H2O [cytosol] + Glycerol 3-phosphate [extracellular space] → ADP [cytosol] + Glycerol 3-phosphate [cytosol] + H+ [cytosol] + Phosphate [cytosol]. Sn-Glycerol 3-phosphate transport via ABC system (EC 3.6.3.20), encoded by NQ508_RS13315 and NQ508_RS13320 and NQ508_RS13325.
- Glycerol [extracellular space] → Glycerol [cytosol]. Glycerol transport via uniport (facilitated diffusion), encoded by NQ508_RS01905.
- H+ [extracellular space] + Hydroquinone [extracellular space] ⇌ H+ [cytosol] + Hydroquinone [cytosol]. Hydroquinone transport inout via proton symport, no gene assigned.
- Indole 3 acetaldehyde [cytosol] ⇌ Indole 3 acetaldehyde [extracellular space]. Indoleacetaldehyde transport  extracellular, no gene assigned.
- H+ [extracellular space] + Myo-Inositol [extracellular space] ⇌ H+ [cytosol] + Myo-Inositol [cytosol]. Inositol transport in via proton symport, no gene assigned.
- ATP [cytosol] + H2O [cytosol] + Laminaribiose [extracellular space] → ADP [cytosol] + H+ [cytosol] + Phosphate [cytosol] + Laminaribiose [cytosol]. Laminoribiose transport via ABC-transporter, no gene assigned.
- L-Lactate [cytosol] + Sodium [cytosol] + 2 H+ [extracellular space] + L-Malate [extracellular space] → 2 H+ [cytosol] + L-Malate [cytosol] + L-Lactate [extracellular space] + Sodium [extracellular space]. Malate HNa lactate antiporter, encoded by WP_006426366.1.
- H+ [extracellular space] + L-Malate [extracellular space] ⇌ H+ [cytosol] + L-Malate [cytosol]. L malate reversible transport via proton symport, encoded by NQ508_RS01775.
- L-Malate [extracellular space] + Sodium [extracellular space] → L-Malate [periplasm] + Sodium [periplasm]. Na+/malate symporter, no gene assigned.
- ATP [cytosol] + H2O [cytosol] + Maltoheptaose [extracellular space] → ADP [cytosol] + H+ [cytosol] + Maltoheptaose [cytosol] + Phosphate [cytosol]. MALTHPabc, no gene assigned.
- H+ [extracellular space] + D-Mannose 1-phosphate [extracellular space] ⇌ H+ [cytosol] + D-Mannose 1-phosphate [cytosol]. MAN1P transport inout via proton symport, no gene assigned.
- H+ [extracellular space] + D-Mannose 6-phosphate [extracellular space] ⇌ H+ [cytosol] + D-Mannose 6-phosphate [cytosol]. MAN6P transport inout via proton symport, no gene assigned.
- Magnesium [extracellular space] → Magnesium [cytosol]. Magnesium transport in/out via permease (no H+), encoded by mgtE or WP_006426681.1 or NQ508_RS12415.
- H+ [extracellular space] + Mn2+ [extracellular space] → H+ [cytosol] + Mn2+ [cytosol]. Manganese transport in via proton symport, encoded by NQ508_RS12500.
- ATP [cytosol] + H2O [cytosol] + Molybdate [extracellular space] → ADP [cytosol] + H+ [cytosol] + Molybdate [cytosol] + Phosphate [cytosol]. Molybdate transport via ABC system (EC 3.6.3.29), encoded by NQ508_RS05555 and modB and WP_044919263.1.
- H+ [extracellular space] + Nitrite [extracellular space] ⇌ H+ [cytosol] + Nitrite [cytosol]. Nitrite transport in via proton symport, reversible, no gene assigned.
- H+ [periplasm] + Undecaprenyl diphosphate galactose-rhamnose-mannose-abequose-acetyl [cytosol] → H+ [cytosol] + Undecaprenyl diphosphate galactose-rhamnose-mannose-abequose-acetyl [periplasm]. O-antigen unit (O5) translocase, no gene assigned.
- Undecaprenyl diphosphate galactose-rhamnose-mannose-abequose-acetyl [periplasm] → Undecaprenyl diphosphate galactose-rhamnose-mannose-abequose-acetyl [extracellular space]. O-antigen unit (O5) translocase, no gene assigned.
- H+ [periplasm] + Octadecanoate (n-C18:0) [periplasm] → H+ [cytosol] + Octadecanoate (n-C18:0) [cytosol]. Octadecanoate transport via proton symport, no gene assigned.
- H+ [extracellular space] + Oxalate [extracellular space] → H+ [cytosol] + Oxalate [cytosol]. Oxalate transport in via proton symport, no gene assigned.
- H+ [extracellular space] + Phenylacetic acid [extracellular space] ⇌ H+ [cytosol] + Phenylacetic acid [cytosol]. PACt2r, no gene assigned.
- Phthiocerol dimycocerosate A (Mtb) [cytosol] → Phthiocerol dimycocerosate A (Mtb) [extracellular space]. Pdima translocase, no gene assigned.
- ATP [cytosol] + H2O [cytosol] + Phosphate [extracellular space] → ADP [cytosol] + H+ [cytosol] + 2 Phosphate [cytosol]. Phosphate transport via ABC system (EC 3.6.3.27), encoded by NQ508_RS12530 or pstB or (pstC and pstA and pstB and NQ508_RS12545).
- 3 Sodium [extracellular space] + Phosphate [extracellular space] → 3 Sodium [cytosol] + Phosphate [cytosol]. Phosphate transport in/out via three Na+ symporter, encoded by NQ508_RS11290.
- H+ [extracellular space] + Raffinose [extracellular space] → H+ [cytosol] + Raffinose [cytosol]. Raffinose transport in via proton symport, no gene assigned.
- H+ [extracellular space] + Riboflavin [extracellular space] → H+ [cytosol] + Riboflavin [cytosol]. Riboflavin transport in via proton symport, encoded by NQ508_RS02650.
- 3 H+ [cytosol] + NAD+ [cytosol] + Ferredoxin (reduced form 4:2) [cytosol] → NADH [cytosol] + 2 H+ [extracellular space] + Ferredoxin (oxidized form 4:2) [cytosol]. Ferredoxin:NAD oxidoreductase ( 2 protons traslocation), encoded by rsxC and NQ508_RS08010 and rsxE and NQ508_RS08000 and NQ508_RS07995 and NQ508_RS08015.
- Phosphoenolpyruvate [cytosol] + Salicin [extracellular space] → Pyruvate [cytosol] + Salicin 6-phosphate [cytosol]. Salicin transport via PEP:Pyr PTS, encoded by ptsP and NQ508_RS00510 and NQ508_RS03780.
- H+ [extracellular space] + Sulfate [extracellular space] → H+ [cytosol] + Sulfate [cytosol]. Sulfate transport in via proton symport, encoded by NQ508_RS01830 or NQ508_RS05280.
- Sulfur [extracellular space] ⇌ Sulfur [cytosol]. Sulfur diffusion, spontaneous (no gene).
- Phosphoenolpyruvate [cytosol] + Sucrose [extracellular space] → Pyruvate [cytosol] + Sucrose 6-phosphate [cytosol]. Sucrose transport via PEP:Pyr PTS, encoded by NQ508_RS03145 or (ptsP and NQ508_RS03145 and NQ508_RS00510).
- ATP [cytosol] + H2O [cytosol] + Sulfate [extracellular space] → ADP [cytosol] + H+ [cytosol] + Phosphate [cytosol] + Sulfate [cytosol]. Sulfate transport via ABC system (EC 3.6.3.25), encoded by NQ508_RS05280.
- Succinate [cytosol] + L-tartrate [extracellular space] ⇌ L-tartrate [cytosol] + Succinate [extracellular space]. Tartrate/succinate antiporter, no gene assigned.
- H+ [extracellular space] + Thymidine [extracellular space] → H+ [cytosol] + Thymidine [cytosol]. Thymidine transport in via proton symport, encoded by WP_006428480.1.
- H+ [extracellular space] + Thymine [extracellular space] ⇌ H+ [cytosol] + Thymine [cytosol]. Thymine transport inout via proton symport, no gene assigned.
- H+ [extracellular space] + L-Tryptophan [extracellular space] ⇌ H+ [cytosol] + L-Tryptophan [cytosol]. L tryptophan reversible transport via proton symport, no gene assigned.
- ATP [cytosol] + H2O [cytosol] + Thiosulfate [extracellular space] → ADP [cytosol] + H+ [cytosol] + Phosphate [cytosol] + Thiosulfate [cytosol]. Thiosulfate transport via ABC system (EC 3.6.3.25), encoded by NQ508_RS05280.
- H+ [periplasm] + Tetradecanoate (n-C14:0) [periplasm] → H+ [cytosol] + Tetradecanoate (n-C14:0) [cytosol]. Tetradecanoate transport via proton symport, encoded by WP_006427288.1.
- H+ [extracellular space] + Uracil [extracellular space] → H+ [cytosol] + Uracil [cytosol]. Uracil transport in via proton symport, encoded by uraA.
- H+ [extracellular space] + Urate [extracellular space] ⇌ H+ [cytosol] + Urate [cytosol]. Urate permease, no gene assigned.
- H+ [extracellular space] + Xanthine [extracellular space] → H+ [cytosol] + Xanthine [cytosol]. Xanthine transport in via proton symport, encoded by WP_006426058.1 or WP_006427027.1 or NQ508_RS03105.
- ATP [cytosol] + H2O [cytosol] + Xylotriose [extracellular space] → ADP [cytosol] + H+ [cytosol] + Phosphate [cytosol] + Xylotriose [cytosol]. Xylotriose ABC transport, no gene assigned.
- ATP [cytosol] + H2O [cytosol] + Xylobiose [extracellular space] → ADP [cytosol] + H+ [cytosol] + Phosphate [cytosol] + Xylobiose [cytosol]. Xylobiose ABC transport, no gene assigned.
- ATP [cytosol] + Calcium [cytosol] + H2O [cytosol] → ADP [cytosol] + H+ [cytosol] + Phosphate [cytosol] + Calcium [extracellular space]. Calcium efflux  via ABC system (EC 3.6.3, 3.6.3.8), encoded by NQ508_RS00120.
- Calcium [extracellular space] + Citrate [extracellular space] + H+ [extracellular space] → Calcium [cytosol] + Citrate [cytosol] + H+ [cytosol]. Citrate transport in via Ca complex, encoded by NQ508_RS12990.
- ATP [cytosol] + H2O [cytosol] + Cu2+ [extracellular space] → ADP [cytosol] + Cu2+ [cytosol] + H+ [cytosol] + Phosphate [cytosol]. Copper transport via ABC system (EC 3.6.3.4), no gene assigned.
- ATP [cytosol] + Cu2+ [cytosol] + H2O [cytosol] → ADP [cytosol] + H+ [cytosol] + Phosphate [cytosol] + Cu2+ [extracellular space]. Copper export via ATPase (EC 3.6.3.4), encoded by NQ508_RS02875.

Subsystem: Transport